# Glycolysis / Gluconeogenesis - Pedobacter sp. PACM 27299
KEGG pathway pep00010
Organism: Pedobacter sp. PACM 27299 (Prokaryotes > Bacteria > Bacteroidota > Pedobacter)
Projected from a reference pathway through KEGG orthologs, so not all of it need apply to this organism.
Class: Metabolism > Carbohydrate metabolism

Glycolysis is the process of converting glucose into pyruvate and generating small amounts of ATP (energy) and NADH (reducing power). It is a central pathway that produces important precursor metabolites: six-carbon compounds of glucose-6P and fructose-6P and three-carbon compounds of glycerone-P, glyceraldehyde-3P, glycerate-3P, phosphoenolpyruvate, and pyruvate. Acetyl-CoA, another important precursor metabolite, is produced by oxidative decarboxylation of pyruvate. When the enzyme genes of this pathway are examined in completely sequenced genomes, the reaction steps of three-carbon compounds from glycerone-P to pyruvate form a conserved core module, which is found in almost all organisms and which sometimes contains operon structures in bacterial genomes. Gluconeogenesis is a synthesis pathway of glucose from noncarbohydrate precursors. It is essentially a reversal of glycolysis with minor variations of alternative paths.

## Glycolysis (Embden-Meyerhof pathway), glucose => pyruvate (module M00001, complete in this genome)
1. alpha-D-Glucose => alpha-D-Glucose 6-phosphate. ATP + alpha-D-Glucose <=> ADP + alpha-D-Glucose 6-phosphate (R01786, EC 2.7.1.2). Catalysed by glucokinase: AQ505_08325. Alternatively: Polyphosphate + alpha-D-Glucose <=> Polyphosphate + alpha-D-Glucose 6-phosphate (R02189, EC 2.7.1.63). Catalysed by polyphosphate glucokinase: AQ505_19110.
2. alpha-D-Glucose 6-phosphate <=> D-Fructose 6-phosphate (R13199, EC 5.3.1.9). Catalysed by glucose-6-phosphate isomerase: pgi (AQ505_24660).
3. D-Fructose 6-phosphate => D-Fructose 1,6-bisphosphate. ATP + D-Fructose 6-phosphate <=> ADP + D-Fructose 1,6-bisphosphate (R00756, EC 2.7.1.11). Catalysed by 6-phosphofructokinase 1: AQ505_04895, AQ505_00285.
4. D-Fructose 1,6-bisphosphate <=> Glycerone phosphate + D-Glyceraldehyde 3-phosphate (R01068, EC 4.1.2.13). Catalysed by fructose-bisphosphate aldolase, class I: AQ505_08530; fructose-bisphosphate aldolase, class II: AQ505_20930.
5. Glycerone phosphate <=> D-Glyceraldehyde 3-phosphate. D-Glyceraldehyde 3-phosphate <=> Glycerone phosphate (R01015, EC 5.3.1.1). Catalysed by triosephosphate isomerase (TIM): AQ505_19515.
6. D-Glyceraldehyde 3-phosphate <=> 3-Phospho-D-glyceroyl phosphate. D-Glyceraldehyde 3-phosphate + Orthophosphate + NAD+ <=> 3-Phospho-D-glyceroyl phosphate + NADH + H+ (R01061, EC 1.2.1.12). Catalysed by glyceraldehyde 3-phosphate dehydrogenase (phosphorylating): AQ505_06275, AQ505_04630, AQ505_04885.
7. 3-Phospho-D-glyceroyl phosphate <=> 3-Phospho-D-glycerate. ATP + 3-Phospho-D-glycerate <=> ADP + 3-Phospho-D-glyceroyl phosphate (R01512, EC 2.7.2.3). Catalysed by phosphoglycerate kinase: pgk (AQ505_04640).
8. 3-Phospho-D-glycerate <=> 2-Phospho-D-glycerate. 2-Phospho-D-glycerate <=> 3-Phospho-D-glycerate (R01518, EC 5.4.2.11, 5.4.2.12). Catalysed by 2,3-bisphosphoglycerate-dependent phosphoglycerate mutase: AQ505_12600; 2,3-bisphosphoglycerate-independent phosphoglycerate mutase: AQ505_21700.
9. 2-Phospho-D-glycerate <=> Phosphoenolpyruvate. 2-Phospho-D-glycerate <=> Phosphoenolpyruvate + H2O (R00658, EC 4.2.1.11). Catalysed by enolase 1/2/3: eno (AQ505_23260).
10. Phosphoenolpyruvate => Pyruvate. ATP + Pyruvate <=> ADP + Phosphoenolpyruvate (R00200, EC 2.7.1.40). Catalysed by pyruvate kinase: AQ505_01010.

## Gluconeogenesis, oxaloacetate => fructose-6P (module M00003, complete in this genome)
1. Oxaloacetate => Phosphoenolpyruvate. ATP + Oxaloacetate <=> ADP + Phosphoenolpyruvate + CO2 (R00341, EC 4.1.1.49). Catalysed by phosphoenolpyruvate carboxykinase (ATP): AQ505_01445, AQ505_17205.
2. Phosphoenolpyruvate <=> 2-Phospho-D-glycerate. Reaction R00658 (eno), as in step 9 of module M00001.
3. 2-Phospho-D-glycerate <=> 3-Phospho-D-glycerate. Reaction R01518 (AQ505_12600, AQ505_21700), as in step 8 of module M00001.
4. 3-Phospho-D-glycerate <=> 3-Phospho-D-glyceroyl phosphate. Reaction R01512 (pgk), as in step 7 of module M00001.
5. 3-Phospho-D-glyceroyl phosphate <=> D-Glyceraldehyde 3-phosphate. Reaction R01061 (AQ505_06275, AQ505_04630, AQ505_04885), as in step 6 of module M00001.
6. D-Glyceraldehyde 3-phosphate <=> Glycerone phosphate. Reaction R01015 (AQ505_19515), as in step 5 of module M00001.
7. Glycerone phosphate + D-Glyceraldehyde 3-phosphate <=> D-Fructose 1,6-bisphosphate. Reaction R01068 (AQ505_08530, AQ505_20930), as in step 4 of module M00001.
8. D-Fructose 1,6-bisphosphate => D-Fructose 6-phosphate. D-Fructose 1,6-bisphosphate + H2O <=> D-Fructose 6-phosphate + Orthophosphate (R00762, EC 3.1.3.11). Catalysed by fructose-1,6-bisphosphatase I: AQ505_06445.

## Pyruvate oxidation, pyruvate => acetyl-CoA (module M00307, complete in this genome)
1. Pyruvate + Thiamin diphosphate => 2-(alpha-Hydroxyethyl)thiamine diphosphate. Pyruvate + Thiamin diphosphate <=> 2-(alpha-Hydroxyethyl)thiamine diphosphate + CO2 (R00014, EC 1.2.4.1). Catalysed by pyruvate dehydrogenase E1 component subunit alpha: AQ505_25245; pyruvate dehydrogenase E1 component subunit beta: AQ505_01085.
2. 2-(alpha-Hydroxyethyl)thiamine diphosphate + Enzyme N6-(lipoyl)lysine <=> [Dihydrolipoyllysine-residue acetyltransferase] S-acetyldihydrolipoyllysine + Thiamin diphosphate (R03270, EC 1.2.4.1). Catalysed by pyruvate dehydrogenase E1 component subunit alpha: AQ505_25245; pyruvate dehydrogenase E1 component subunit beta: AQ505_01085.
3. [Dihydrolipoyllysine-residue acetyltransferase] S-acetyldihydrolipoyllysine <=> Acetyl-CoA + Enzyme N6-(dihydrolipoyl)lysine. Acetyl-CoA + Enzyme N6-(dihydrolipoyl)lysine <=> CoA + [Dihydrolipoyllysine-residue acetyltransferase] S-acetyldihydrolipoyllysine (R02569, EC 2.3.1.12). Catalysed by pyruvate dehydrogenase E2 component (dihydrolipoyllysine-residue acetyltransferase): AQ505_25240.
* Alternative to steps 1-3: Pyruvate => Acetyl-CoA. Pyruvate + CoA + NAD+ <=> Acetyl-CoA + CO2 + NADH + H+ (R00209, EC 1.2.1.104). Catalysed by pyruvate dehydrogenase E1 component subunit alpha: AQ505_25245; pyruvate dehydrogenase E1 component subunit beta: AQ505_01085; dihydrolipoyl dehydrogenase: AQ505_06300, AQ505_02955; pyruvate dehydrogenase E2 component (dihydrolipoyllysine-residue acetyltransferase): AQ505_25240.
4. Enzyme N6-(dihydrolipoyl)lysine <=> Enzyme N6-(lipoyl)lysine. Enzyme N6-(dihydrolipoyl)lysine + NAD+ <=> Enzyme N6-(lipoyl)lysine + NADH + H+ (R07618, EC 1.8.1.4). Catalysed by dihydrolipoyl dehydrogenase: AQ505_06300, AQ505_02955.

## Further reactions
* alpha-D-Glucose <=> beta-D-Glucose (R01602, EC 5.1.3.3). Catalysed by aldose 1-epimerase: AQ505_20035, AQ505_13985.
* beta-D-Glucose => beta-D-Glucose 6-phosphate. ATP + beta-D-Glucose <=> ADP + beta-D-Glucose 6-phosphate (R01600, EC 2.7.1.2). Catalysed by glucokinase: AQ505_08325.
* beta-D-Glucose => beta-D-Glucose 6-phosphate. Polyphosphate + beta-D-Glucose <=> Polyphosphate + beta-D-Glucose 6-phosphate (R02187, EC 2.7.1.63). Catalysed by polyphosphate glucokinase: AQ505_19110.
* alpha-D-Glucose 6-phosphate <=> beta-D-Glucose 6-phosphate (R02739, EC 5.3.1.9). Catalysed by glucose-6-phosphate isomerase: pgi.
* alpha-D-Glucose 6-phosphate <=> beta-D-Fructose 6-phosphate (R02740, EC 5.3.1.9). Catalysed by glucose-6-phosphate isomerase: pgi.
* D-Glyceraldehyde 3-phosphate => 3-Phospho-D-glycerate. D-Glyceraldehyde 3-phosphate + NADP+ + H2O <=> 3-Phospho-D-glycerate + NADPH + H+ (R01058, EC 1.2.1.9). Catalysed by glyceraldehyde-3-phosphate dehydrogenase (NADP+): AQ505_14760.
* 2,3-Bisphospho-D-glycerate => 2-Phospho-D-glycerate. 2,3-Bisphospho-D-glycerate + H2O <=> 2-Phospho-D-glycerate + Orthophosphate (R09532, EC 3.1.3.80). Catalysed by multiple inositol-polyphosphate phosphatase / 2,3-bisphosphoglycerate 3-phosphatase: AQ505_13810.
* Acetate => Acetyl-CoA. ATP + Acetate + CoA <=> AMP + Diphosphate + Acetyl-CoA (R00235, EC 6.2.1.1). Catalysed by acetyl-CoA synthetase: AQ505_03860.
* Acetaldehyde <=> Acetate. Acetaldehyde + NAD+ + H2O <=> Acetate + NADH + H+ (R00710, EC 1.2.1.3). Catalysed by aldehyde dehydrogenase (NAD+): AQ505_00595, AQ505_18645.
* Acetaldehyde <=> Acetate. Acetaldehyde + NADP+ + H2O <=> Acetate + NADPH + H+ (R00711, EC 1.2.1.-). Catalysed by aldehyde dehydrogenase: AQ505_05685.
* Ethanol <=> Acetaldehyde. Ethanol + NADP+ <=> Acetaldehyde + NADPH + H+ (R00746, EC 1.1.1.2). Catalysed by alcohol dehydrogenase (NADP+): AQ505_17565.
* Ethanol <=> Acetaldehyde. Ethanol + NAD+ <=> Acetaldehyde + NADH + H+ (R00754, EC 1.1.1.1). Catalysed by alcohol dehydrogenase, propanol-preferring: AQ505_05680.
* D-Glucose 1-phosphate => alpha-D-Glucose. D-Glucose 1-phosphate + H2O <=> alpha-D-Glucose + Orthophosphate (R00947, EC 3.1.3.10). Catalysed by glucose-1-phosphatase: AQ505_20325.
* D-Glucose 1-phosphate <=> alpha-D-Glucose 6-phosphate (R00959, EC 5.4.2.2). Catalysed by phosphoglucomutase: AQ505_17510.

## Modules complete in this genome
* Glycolysis, core module involving three-carbon compounds (M00002)
* Gluconeogenesis, oxaloacetate => fructose-6P (M00003)
* Glycolysis (Embden-Meyerhof pathway), glucose => pyruvate (M00001)
* Pyruvate oxidation, pyruvate => acetyl-CoA (M00307)
